iguanae_protein (tomstoten/bionetwork_project): Methane metabolism
Organism: an organism or community that the file does not name
5 reactions and 6 genes.
The model file names no subsystems; reactions are grouped by the subsystem or pathway that their identifiers have in BiGG, VMH, KEGG or MetaCyc, so a group may be only a fragment of its pathway.
Identifiers like mpu:MYPU_3390 are KEGG genes, often of other species, which seem to stand in for this genome's matching genes.

1. 5,10-methylenetetrahydromethanopterin:glycine hydroxymethyltransferase (rxn15964_c), EC 2.1.2.-, 2.1.2.1
   H4MPT + L-Serine <=> 5,10-Methylenetetrahydromethanopterin + H2O + Glycine  (cytosol)
   Genes: mpu:MYPU_3390

2. RXN-2962 (rxn38970_c), EC 1.-.-.-, 1.1.1.284
   S-(Hydroxymethyl)glutathione + NAD <=> S-Formylglutathione + NADH + H+  (cytosol)
   Genes: cad:Curi_c26880

3. D-Arabino-Hex-3-Ulose-6-Phosphate Isomerase (rxn03644_c), EC 5.3.1.27
   D-arabino-6-Phospho-hex-3-ulose <=> D-fructose-6-phosphate  (cytosol)
   Genes: ssch:LH95_10390

4. Phosphofructokinase (rxn34257_c), EC 2.7.1.11
   D-fructose-6-phosphate + ATP <=> D-fructose-1,6-bisphosphate + ADP + H+  (cytosol)
   Genes: mmo:MMOB3200

5. Fructose-Bisphosphate Aldolase, Putative (rxn31335_c), EC 4.1.2.13
   Glycerone-phosphate + Glyceraldehyde3-phosphate <=> D-fructose-1,6-bisphosphate  (cytosol)
   Genes: mhn:MHP168_014 or mgly:NCTC10194_00267